One subsystem of AGORA 1.03 Streptococcus equi subsp. equi 4047, a genome-scale metabolic model of Streptococcus equi subsp. equi 4047: 6 reactions and 8 genes.

1. Alanine Racemase, EC 5.1.1.1
   L-alanine ⇌ D-alanine  (cytosol)
   Genes: 148942.4.peg.383

2. D-alanine--D-alanine ligase (EC 6.3.2.4)
   2 D-alanine + ATP → ADP + D-Alanyl-D-alanine + H+ + phosphate  (cytosol)
   Genes: g.26915.CDS.403

3. asparagine synthetase, EC 6.3.1.1, 6.3.5.4
   L-aspartate(1-) + ATP + Ammonium → AMP + L-asparagine + H+ + Diphosphate  (cytosol)
   Genes: 148942.4.peg.539

4. L-Asparagine Amidohydrolase / Cyanoamino Acid Metabolism / Nitrogen Metabolism Ec:3.5.1.1 Ec:3.5.1.38
   L-asparagine + H2O → L-aspartate(1-) + Ammonium  (cytosol)
   Genes: 148942.4.peg.401

5. L-aspartase, EC 4.3.1.1
   L-aspartate(1-) → Fumarate + Ammonium  (cytosol)
   Genes: 148942.4.peg.1785

6. Aspartate Transaminase, EC 2.6.1.1
   2-Oxoglutarate + L-aspartate(1-) ⇌ L-glutamate(1-) + Oxaloacetate  (cytosol)
   Genes: 148942.4.peg.404 or 148942.4.peg.759 or 148942.4.peg.853

Genes: g.26915.CDS.403, 148942.4.peg.383, 148942.4.peg.539, 148942.4.peg.1785, 148942.4.peg.404, 148942.4.peg.759, 148942.4.peg.853, 148942.4.peg.401

Subsystem: Alanine and aspartate metabolism